FP (Clem-Jos/pairwise_tool_comp): Glycerophospholipid Metabolism
Organism: an organism or community that the file does not name
139 reactions and 23 genes.

- ATP(4-) + N-Acetyl-D-mannosamine => proton + ADP + N-Acetyl-D-mannosamine 6-phosphate in the cytoplasm. N-acetyl-D-mannosamine kinase (EC 2.7.1.60), encoded by COBRAProtein101 [FAEPRAA2165_02443].
- H2O + sn-Glycero-3-phosphocholine => proton + Glycerol 3-phosphate + Choline in the cytoplasm. Glycerophosphodiester phosphodiesterase (Glycerophosphocholine) (EC 3.1.4.46), encoded by COBRAProtein319 [FAEPRAA2165_00426] or COBRAProtein320 [FAEPRAA2165_01276].
- Dodecanoyl-ACP (n-C12:0ACP) + Glycerol 3-phosphate => acyl carrier protein + 1-dodecanoyl-sn-glycerol 3-phosphate in the cytoplasm. glycerol-3-phosphate acyltransferase (C12:0) (EC 2.3.1.15), encoded by COBRAProtein273 [FAEPRAA2165_01718].
- Dodecanoyl-ACP (n-C12:0ACP) + 1-dodecanoyl-sn-glycerol 3-phosphate => acyl carrier protein + 1,2-didodecanoyl-sn-glycerol 3-phosphate in the cytoplasm. 1-tetradecanoyl-sn-glycerol 3-phosphate O-acyltransferase (n-C12:0) (EC 2.3.1.51), encoded by COBRAProtein32 [FAEPRAA2165_00023] or COBRAProtein33 [FAEPRAA2165_00349].
- acyl carrier protein + Acetyl-CoA <=> Coenzyme A + Acetyl-ACP in the cytoplasm. Acetyl-CoA ACP transacylase (EC 2.3.1.38), encoded by COBRAProtein6 [FAEPRAA2165_03072] and COBRAProtein7 [FAEPRAA2165_03067].
- proton + Malonyl-[acyl-carrier protein] + Acetyl-ACP => Acetoacetyl-ACP + acyl carrier protein + CO2 in the cytoplasm. beta-ketoacyl-ACP synthase (EC 2.3.1.41), encoded by COBRAProtein6 [FAEPRAA2165_03072] and COBRAProtein7 [FAEPRAA2165_03067].
- acyl carrier protein + Malonyl-CoA <=> Malonyl-[acyl-carrier protein] + Coenzyme A in the cytoplasm. Malonyl-CoA-ACP transacylase (EC 2.3.1.39), encoded by COBRAProtein403 [FAEPRAA2165_03070].
- Palmitoyl-ACP (n-C16:0ACP) + Coenzyme A <=> acyl carrier protein + Palmitoyl-CoA (n-C16:0CoA) in the cytoplasm. hexadecanoyl-ACP[acyl-carrier-protein] transferase (EC 2.3.1.180), encoded by COBRAProtein403 [FAEPRAA2165_03070].
- Coenzyme A + Octadecanoyl-ACP (n-C18:0ACP) <=> acyl carrier protein + Stearoyl-CoA (n-C18:0CoA) in the cytoplasm. stearyl-ACP[acyl-carrier-protein] transferase (EC 2.3.1.180), encoded by COBRAProtein403 [FAEPRAA2165_03070].
- Myristoyl-ACP (n-C14:0ACP) + Coenzyme A <=> acyl carrier protein + Tetradecanoyl-CoA (n-C14:0CoA) in the cytoplasm. tetradecanoyl-ACP[acyl-carrier-protein] transferase (EC 2.3.1.180), encoded by COBRAProtein403 [FAEPRAA2165_03070].
- Tetradecanoyl-CoA (n-C14:0CoA) + 1-tetradecanoyl-sn-glycerol 3-phosphate => Coenzyme A + 1,2-ditetradecanoyl-sn-glycerol 3-phosphate in the cytoplasm. myristoyl-1-acylglycerol-3-phosphate O-acyltransferase (EC 2.3.1.51), encoded by COBRAProtein32 [FAEPRAA2165_00023] or COBRAProtein33 [FAEPRAA2165_00349].
- proton + 1,2-ditetradecanoyl-sn-glycerol 3-phosphate + CTP => Diphosphate + CDP-1,2-ditetradecanoylglycerol in the cytoplasm. CDP-diacylglycerol synthetase (n-C14:0) (EC 2.7.7.41), encoded by COBRAProtein200 [FAEPRAA2165_02169].
- CDP-1,2-ditetradecanoylglycerol + Glycerol 3-phosphate => proton + CMP + Phosphatidylglycerophosphate (ditetradecanoyl, n-C14:0) in the cytoplasm. Phosphatidylglycerol synthase (n-C14:0) (EC 2.7.8.5), encoded by COBRAProtein481 [FAEPRAA2165_02808] or COBRAProtein482 [FAEPRAA2165_00544].
- H2O + Phosphatidylglycerophosphate (ditetradecanoyl, n-C14:0) => hydrogenphosphate + Phosphatidylglycerol (ditetradecanoyl, n-C14:0) in the cytoplasm. phosphatidylglycerol phosphate phosphatase (n-C14:0) (EC 3.1.3.27), encoded by COBRAProtein480 [FAEPRAA2165_02935].
- 2 Phosphatidylglycerol (ditetradecanoyl, n-C14:0) <=> Glycerol + cardiolipin (tetratetradecanoyl, n-C14:0) in the cytoplasm. myristoyl-cardiolipin synthase (EC 2.7.8.-), encoded by COBRAProtein165 [FAEPRAA2165_00538] or COBRAProtein166 [FAEPRAA2165_00549] or COBRAProtein167 [FAEPRAA2165_02506] or COBRAProtein168 [FAEPRAA2165_03435].
- 2 Phosphatidylglycerol (dihexadecanoyl, n-C16:0) <=> Glycerol + cardiolipin (tetrahexadecanoyl, n-C16:0) in the cytoplasm. palmitoyl-cardiolipin synthase (EC 2.7.8.-), encoded by COBRAProtein165 [FAEPRAA2165_00538] or COBRAProtein166 [FAEPRAA2165_00549] or COBRAProtein167 [FAEPRAA2165_02506] or COBRAProtein168 [FAEPRAA2165_03435].
- 2 Phosphatidylglycerol (dioctadecanoyl, n-C18:0) <=> Glycerol + cardiolipin (tetraoctadecanoyl, n-C18:0) in the cytoplasm. stearoyl-cardiolipin synthase (EC 2.7.8.-), encoded by COBRAProtein165 [FAEPRAA2165_00538] or COBRAProtein166 [FAEPRAA2165_00549] or COBRAProtein167 [FAEPRAA2165_02506] or COBRAProtein168 [FAEPRAA2165_03435].
- 2 Phosphatidylglycerol (dioctadec-11-enoyl, n-C18:1) <=> Glycerol + cardiolipin (tetraoctadec-11-enoyl, n-C18:1) in the cytoplasm. cardiolipin synthase (n-C18:1) (EC 2.7.8.-), encoded by COBRAProtein165 [FAEPRAA2165_00538] or COBRAProtein166 [FAEPRAA2165_00549] or COBRAProtein167 [FAEPRAA2165_02506] or COBRAProtein168 [FAEPRAA2165_03435].
- H2O + Phosphatidylglycerol (ditetradecanoyl, n-C14:0) => proton + tetradecanoate (n-C14:0) + 2-Acyl-sn-glycero-3-phosphoglycerol (n-C14:0) in the cytoplasm. Phospholipase A1 (phosphatidylglycerol, n-C14:0) (EC 3.1.1.32), encoded by COBRAProtein490 [FAEPRAA2165_02521].
- H2O + 2-Acyl-sn-glycero-3-phosphoglycerol (n-C14:0) => proton + tetradecanoate (n-C14:0) + Glycerophosphoglycerol in the cytoplasm. Lysophospholipase L2 (2-acylglycerophosphoglycerol, n-C14:0) (EC 3.1.1.5), encoded by COBRAProtein389 [FAEPRAA2165_02559].
- H2O + Glycerophosphoglycerol => proton + Glycerol + Glycerol 3-phosphate in the cytoplasm. Glycerophosphodiester phosphodiesterase (Glycerophosphoglycerol) (EC 3.1.4.46), encoded by COBRAProtein319 [FAEPRAA2165_00426] or COBRAProtein320 [FAEPRAA2165_01276].
- Myristoyl-ACP (n-C14:0ACP) + Glycerol 3-phosphate => acyl carrier protein + 1-tetradecanoyl-sn-glycerol 3-phosphate in the cytoplasm. glycerol-3-phosphate acyltransferase (C14:0) (EC 2.3.1.15), encoded by COBRAProtein273 [FAEPRAA2165_01718].
- Myristoyl-ACP (n-C14:0ACP) + 1-tetradecanoyl-sn-glycerol 3-phosphate => acyl carrier protein + 1,2-ditetradecanoyl-sn-glycerol 3-phosphate in the cytoplasm. 1-tetradecanoyl-sn-glycerol 3-phosphate O-acyltransferase (n-C14:0) (EC 2.3.1.51), encoded by COBRAProtein32 [FAEPRAA2165_00023] or COBRAProtein33 [FAEPRAA2165_00349].
- H2O + 1,2-ditetradecanoyl-sn-glycerol 3-phosphate => tetradecanoate (n-C14:0) + 2-tetradecanoyl-sn-glycerol 3-phosphate in the cytoplasm. Phospholipase A1 (phosphatidate, n-C14:0) (EC 3.1.1.32), encoded by COBRAProtein490 [FAEPRAA2165_02521].
- H2O + 2-tetradecanoyl-sn-glycerol 3-phosphate => 2 proton + tetradecanoate (n-C14:0) + Glycerol 3-phosphate in the cytoplasm. Lysophospholipase L2 (2-acylglycerophosphotidate, n-C14:0) (EC 3.1.1.5), encoded by COBRAProtein389 [FAEPRAA2165_02559].
- cis-tetradec-7-enoyl-[acyl-carrier protein] (n-C14:1) + Glycerol 3-phosphate => acyl carrier protein + 1-tetradec-7-enoyl-sn-glycerol 3-phosphate in the cytoplasm. glycerol-3-phosphate acyltransferase (C14:1) (EC 2.3.1.15), encoded by COBRAProtein273 [FAEPRAA2165_01718].
- cis-tetradec-7-enoyl-[acyl-carrier protein] (n-C14:1) + 1-tetradec-7-enoyl-sn-glycerol 3-phosphate => acyl carrier protein + 1,2-ditetradec-7-enoyl-sn-glycerol 3-phosphate in the cytoplasm. 1-tetradec-7-enoyl-sn-glycerol 3-phosphate O-acyltransferase (n-C14:1) (EC 2.3.1.51), encoded by COBRAProtein32 [FAEPRAA2165_00023] or COBRAProtein33 [FAEPRAA2165_00349].
- H2O + 1,2-ditetradec-7-enoyl-sn-glycerol 3-phosphate => tetradecenoate (n-C14:1) + 2-tetradec-7-enoyl-sn-glycerol 3-phosphate in the cytoplasm. Phospholipase A1 (phosphatidate, n-C14:1) (EC 3.1.1.32), encoded by COBRAProtein490 [FAEPRAA2165_02521].
- H2O + 2-tetradec-7-enoyl-sn-glycerol 3-phosphate => 2 proton + Glycerol 3-phosphate + tetradecenoate (n-C14:1) in the cytoplasm. Lysophospholipase L2 (2-acylglycerophosphotidate, n-C14:1) (EC 3.1.1.5), encoded by COBRAProtein389 [FAEPRAA2165_02559].
- Palmitoyl-ACP (n-C16:0ACP) + Glycerol 3-phosphate => acyl carrier protein + 1-hexadecanoyl-sn-glycerol 3-phosphate in the cytoplasm. glycerol-3-phosphate acyltransferase (C16:0) (EC 2.3.1.15), encoded by COBRAProtein273 [FAEPRAA2165_01718].
- Palmitoyl-CoA (n-C16:0CoA) + 1-hexadecanoyl-sn-glycerol 3-phosphate => Coenzyme A + 1,2-dihexadecanoyl-sn-glycerol 3-phosphate in the cytoplasm. palmitoyl-1-acylglycerol-3-phosphate O-acyltransferase (EC 2.3.1.51), encoded by COBRAProtein32 [FAEPRAA2165_00023] or COBRAProtein33 [FAEPRAA2165_00349].
- proton + 1,2-dihexadecanoyl-sn-glycerol 3-phosphate + CTP => Diphosphate + CDP-1,2-dihexadecanoylglycerol in the cytoplasm. CDP-diacylglycerol synthetase (n-C16:0) (EC 2.7.7.41), encoded by COBRAProtein200 [FAEPRAA2165_02169].
- CDP-1,2-dihexadecanoylglycerol + Glycerol 3-phosphate => proton + CMP + Phosphatidylglycerophosphate (dihexadecanoyl, n-C16:0) in the cytoplasm. Phosphatidylglycerol synthase (n-C16:0) (EC 2.7.8.5), encoded by COBRAProtein481 [FAEPRAA2165_02808] or COBRAProtein482 [FAEPRAA2165_00544].
- H2O + Phosphatidylglycerophosphate (dihexadecanoyl, n-C16:0) => hydrogenphosphate + Phosphatidylglycerol (dihexadecanoyl, n-C16:0) in the cytoplasm. phosphatidylglycerol phosphate phosphatase (n-C16:0) (EC 3.1.3.27), encoded by COBRAProtein480 [FAEPRAA2165_02935].
- H2O + Phosphatidylglycerol (dihexadecanoyl, n-C16:0) => proton + Hexadecanoate (n-C16:0) + 2-Acyl-sn-glycero-3-phosphoglycerol (n-C16:0) in the cytoplasm. Phospholipase A1 (phosphatidylglycerol, n-C16:0) (EC 3.1.1.32), encoded by COBRAProtein490 [FAEPRAA2165_02521].
- H2O + 2-Acyl-sn-glycero-3-phosphoglycerol (n-C16:0) => proton + Hexadecanoate (n-C16:0) + Glycerophosphoglycerol in the cytoplasm. Lysophospholipase L2 (2-acylglycerophosphoglycerol, n-C16:0) (EC 3.1.1.5), encoded by COBRAProtein389 [FAEPRAA2165_02559].
- Coenzyme A + ATP(4-) + Hexadecanoate (n-C16:0) <=> Palmitoyl-CoA (n-C16:0CoA) + AMP + Diphosphate in the cytoplasm. fatty-acid--CoA ligase (hexadecanoate) (EC 6.2.1.3), encoded by COBRAProtein238 [FAEPRAA2165_01215] or COBRAProtein239 [FAEPRAA2165_02880] or COBRAProtein240 [FAEPRAA2165_02881].
- H2O + Phosphatidylglycerol (dihexadecanoyl, n-C16:0) => proton + Hexadecanoate (n-C16:0) + 1-Acyl-sn-glycero-3-phosphoglycerol (n-C16:0) in the cytoplasm. Phospholipase A2 (phosphatidylglycerol, n-C16:0) (EC 3.1.1.4), encoded by COBRAProtein490 [FAEPRAA2165_02521].
- H2O + 1-Acyl-sn-glycero-3-phosphoglycerol (n-C16:0) => proton + Hexadecanoate (n-C16:0) + Glycerophosphoglycerol in the cytoplasm. Lysophospholipase L1 (2-acylglycerophosphoglycerol, n-C16:0) (EC 3.1.1.5), encoded by COBRAProtein389 [FAEPRAA2165_02559].
- H2O + 1,2-dihexadecanoyl-sn-glycerol 3-phosphate => Hexadecanoate (n-C16:0) + 2-hexadecanoyl-sn-glycerol 3-phosphate in the cytoplasm. Phospholipase A1 (phosphatidate, n-C16:0) (EC 3.1.1.32), encoded by COBRAProtein490 [FAEPRAA2165_02521].
- H2O + 2-hexadecanoyl-sn-glycerol 3-phosphate => 2 proton + Hexadecanoate (n-C16:0) + Glycerol 3-phosphate in the cytoplasm. Lysophospholipase L2 (2-acylglycerophosphotidate, n-C16:0) (EC 3.1.1.5), encoded by COBRAProtein389 [FAEPRAA2165_02559].
- cis-hexadec-9-enoyl-[acyl-carrier protein] (n-C16:1) + Glycerol 3-phosphate => acyl carrier protein + 1-hexadec-9-enoyl-sn-glycerol 3-phosphate in the cytoplasm. glycerol-3-phosphate acyltransferase (C16:1) (EC 2.3.1.15), encoded by COBRAProtein273 [FAEPRAA2165_01718].
- cis-hexadec-9-enoyl-[acyl-carrier protein] (n-C16:1) + 1-hexadec-9-enoyl-sn-glycerol 3-phosphate => acyl carrier protein + 1,2-dihexadec-9-enoyl-sn-glycerol 3-phosphate in the cytoplasm. 1-hexadec-7-enoyl-sn-glycerol 3-phosphate O-acyltransferase (n-C16:1) (EC 2.3.1.51), encoded by COBRAProtein32 [FAEPRAA2165_00023] or COBRAProtein33 [FAEPRAA2165_00349].
- H2O + 1,2-dihexadec-9-enoyl-sn-glycerol 3-phosphate => Hexadecenoate (n-C16:1) + 2-hexadec-9-enoyl-sn-glycerol 3-phosphate in the cytoplasm. Phospholipase A1 (phosphatidate, n-C16:1) (EC 3.1.1.32), encoded by COBRAProtein490 [FAEPRAA2165_02521].
- H2O + 2-hexadec-9-enoyl-sn-glycerol 3-phosphate => 2 proton + Hexadecenoate (n-C16:1) + Glycerol 3-phosphate in the cytoplasm. Lysophospholipase L2 (2-acylglycerophosphotidate, n-C16:1) (EC 3.1.1.5), encoded by COBRAProtein389 [FAEPRAA2165_02559].
- Octadecanoyl-ACP (n-C18:0ACP) + Glycerol 3-phosphate => acyl carrier protein + 1-octadecanoyl-sn-glycerol 3-phosphate in the cytoplasm. glycerol-3-phosphate acyltransferase (C18:0) (EC 2.3.1.15), encoded by COBRAProtein273 [FAEPRAA2165_01718].
- Stearoyl-CoA (n-C18:0CoA) + 1-octadecanoyl-sn-glycerol 3-phosphate => Coenzyme A + 1,2-dioctadecanoyl-sn-glycerol 3-phosphate in the cytoplasm. stearoyl-1-acylglycerol-3-phosphate O-acyltransferase (EC 2.3.1.51), encoded by COBRAProtein32 [FAEPRAA2165_00023] or COBRAProtein33 [FAEPRAA2165_00349].
- proton + 1,2-dioctadecanoyl-sn-glycerol 3-phosphate + CTP => Diphosphate + CDP-1,2-dioctadecanoylglycerol in the cytoplasm. CDP-diacylglycerol synthetase (n-C18:0) (EC 2.7.7.41), encoded by COBRAProtein200 [FAEPRAA2165_02169].
- CDP-1,2-dioctadecanoylglycerol + Glycerol 3-phosphate => proton + CMP + Phosphatidylglycerophosphate (dioctadecanoyl, n-C18:0) in the cytoplasm. Phosphatidylglycerol synthase (n-C18:0) (EC 2.7.8.5), encoded by COBRAProtein481 [FAEPRAA2165_02808] or COBRAProtein482 [FAEPRAA2165_00544].
- H2O + Phosphatidylglycerophosphate (dioctadecanoyl, n-C18:0) => hydrogenphosphate + Phosphatidylglycerol (dioctadecanoyl, n-C18:0) in the cytoplasm. phosphatidylglycerol phosphate phosphatase (n-C18:0) (EC 3.1.3.27), encoded by COBRAProtein480 [FAEPRAA2165_02935].
- H2O + Phosphatidylglycerol (dioctadecanoyl, n-C18:0) => proton + octadecanoate (n-C18:0) + 2-Acyl-sn-glycero-3-phosphoglycerol (n-C18:0) in the cytoplasm. Phospholipase A1 (phosphatidylglycerol, n-C18:0) (EC 3.1.1.32), encoded by COBRAProtein490 [FAEPRAA2165_02521].
- H2O + 2-Acyl-sn-glycero-3-phosphoglycerol (n-C18:0) => proton + octadecanoate (n-C18:0) + Glycerophosphoglycerol in the cytoplasm. Lysophospholipase L2 (2-acylglycerophosphoglycerol, n-C18:0) (EC 3.1.1.5), encoded by COBRAProtein389 [FAEPRAA2165_02559].
- Coenzyme A + ATP(4-) + octadecanoate (n-C18:0) <=> Stearoyl-CoA (n-C18:0CoA) + AMP + Diphosphate in the cytoplasm. fatty-acid--CoA ligase (octadecanoate) (EC 6.2.1.3), encoded by COBRAProtein238 [FAEPRAA2165_01215] or COBRAProtein239 [FAEPRAA2165_02880] or COBRAProtein240 [FAEPRAA2165_02881].
- H2O + Phosphatidylglycerol (dioctadecanoyl, n-C18:0) => proton + octadecanoate (n-C18:0) + 1-Acyl-sn-glycero-3-phosphoglycerol (n-C18:0) in the cytoplasm. Phospholipase A2 (phosphatidylglycerol, n-C18:0) (EC 3.1.1.4), encoded by COBRAProtein490 [FAEPRAA2165_02521].
- H2O + 1-Acyl-sn-glycero-3-phosphoglycerol (n-C18:0) => proton + octadecanoate (n-C18:0) + Glycerophosphoglycerol in the cytoplasm. Lysophospholipase L1 (2-acylglycerophosphoglycerol, n-C18:0) (EC 3.1.1.5), encoded by COBRAProtein389 [FAEPRAA2165_02559].
- H2O + 1,2-dioctadecanoyl-sn-glycerol 3-phosphate => octadecanoate (n-C18:0) + 2-octadecanoyl-sn-glycerol 3-phosphate in the cytoplasm. Phospholipase A1 (phosphatidate, n-C18:0) (EC 3.1.1.32), encoded by COBRAProtein490 [FAEPRAA2165_02521].
- H2O + 2-octadecanoyl-sn-glycerol 3-phosphate => 2 proton + octadecanoate (n-C18:0) + Glycerol 3-phosphate in the cytoplasm. Lysophospholipase L2 (2-acylglycerophosphotidate, n-C18:0) (EC 3.1.1.5), encoded by COBRAProtein389 [FAEPRAA2165_02559].
- cis-octadec-11-enoyl-[acyl-carrier protein] (n-C18:1) + Glycerol 3-phosphate => acyl carrier protein + 1-octadec-11-enoyl-sn-glycerol 3-phosphate in the cytoplasm. glycerol-3-phosphate acyltransferase (C18:1) (EC 2.3.1.15), encoded by COBRAProtein273 [FAEPRAA2165_01718].
- 1-octadec-11-enoyl-sn-glycerol 3-phosphate + cis-octadec-11-enoyl-[acyl-carrier protein] (n-C18:1) => acyl carrier protein + 1,2-dioctadec-11-enoyl-sn-glycerol 3-phosphate in the cytoplasm. 1-octadec-7-enoyl-sn-glycerol 3-phosphate O-acyltransferase (n-C18:1) (EC 2.3.1.51), encoded by COBRAProtein32 [FAEPRAA2165_00023] or COBRAProtein33 [FAEPRAA2165_00349].
- proton + 1,2-dioctadec-11-enoyl-sn-glycerol 3-phosphate + CTP => Diphosphate + CDP-1,2-dioctadec-11-enoylglycerol in the cytoplasm. CDP-diacylglycerol synthetase (n-C18:1) (EC 2.7.7.41), encoded by COBRAProtein200 [FAEPRAA2165_02169].
- CDP-1,2-dioctadec-11-enoylglycerol + Glycerol 3-phosphate => proton + CMP + Phosphatidylglycerophosphate (dioctadec-11-enoyl, n-C18:1) in the cytoplasm. Phosphatidylglycerol synthase (n-C18:1) (EC 2.7.8.5), encoded by COBRAProtein481 [FAEPRAA2165_02808] or COBRAProtein482 [FAEPRAA2165_00544].
- H2O + Phosphatidylglycerophosphate (dioctadec-11-enoyl, n-C18:1) => hydrogenphosphate + Phosphatidylglycerol (dioctadec-11-enoyl, n-C18:1) in the cytoplasm. phosphatidylglycerol phosphate phosphatase (n-C18:1) (EC 3.1.3.27), encoded by COBRAProtein480 [FAEPRAA2165_02935].
- H2O + Phosphatidylglycerol (dioctadec-11-enoyl, n-C18:1) => proton + octadecenoate (n-C18:1) + 2-Acyl-sn-glycero-3-phosphoglycerol (n-C18:1) in the cytoplasm. Phospholipase A1 (phosphatidylglycerol, n-C18:1) (EC 3.1.1.32), encoded by COBRAProtein490 [FAEPRAA2165_02521].
- H2O + 2-Acyl-sn-glycero-3-phosphoglycerol (n-C18:1) => proton + octadecenoate (n-C18:1) + Glycerophosphoglycerol in the cytoplasm. Lysophospholipase L2 (2-acylglycerophosphoglycerol, n-C18:1) (EC 3.1.1.5), encoded by COBRAProtein389 [FAEPRAA2165_02559].
- Coenzyme A + ATP(4-) + octadecenoate (n-C18:1) <=> AMP + Diphosphate + Octadecenoyl-CoA (n-C18:1CoA) in the cytoplasm. fatty-acid--CoA ligase (octadecenoate) (EC 6.2.1.3), encoded by COBRAProtein238 [FAEPRAA2165_01215] or COBRAProtein239 [FAEPRAA2165_02880] or COBRAProtein240 [FAEPRAA2165_02881].
- H2O + Phosphatidylglycerol (dioctadec-11-enoyl, n-C18:1) => proton + octadecenoate (n-C18:1) + 1-Acyl-sn-glycero-3-phosphoglycerol (n-C18:1) in the cytoplasm. Phospholipase A2 (phosphatidylglycerol, n-C18:1) (EC 3.1.1.4), encoded by COBRAProtein490 [FAEPRAA2165_02521].
- H2O + 1-Acyl-sn-glycero-3-phosphoglycerol (n-C18:1) => proton + octadecenoate (n-C18:1) + Glycerophosphoglycerol in the cytoplasm. Lysophospholipase L1 (2-acylglycerophosphoglycerol, n-C18:1) (EC 3.1.1.5), encoded by COBRAProtein389 [FAEPRAA2165_02559].
- H2O + 1,2-dioctadec-11-enoyl-sn-glycerol 3-phosphate => octadecenoate (n-C18:1) + 2-octadec-11-enoyl-sn-glycerol 3-phosphate in the cytoplasm. Phospholipase A1 (phosphatidate, n-C18:1) (EC 3.1.1.32), encoded by COBRAProtein490 [FAEPRAA2165_02521].
- H2O + 2-octadec-11-enoyl-sn-glycerol 3-phosphate => 2 proton + octadecenoate (n-C18:1) + Glycerol 3-phosphate in the cytoplasm. Lysophospholipase L2 (2-acylglycerophosphotidate, n-C18:1) (EC 3.1.1.5), encoded by COBRAProtein389 [FAEPRAA2165_02559].
- Nicotinamide adenine dinucleotide + Glycerol 3-phosphate <=> proton + Nicotinamide adenine dinucleotide - reduced + Dihydroxyacetone phosphate in the cytoplasm. glycerol-3-phosphate dehydrogenase (NAD) (EC 1.1.1.94), encoded by COBRAProtein274 [FAEPRAA2165_01217].
- CDP-1,2-didodecanoylglycerol + Glycerol 3-phosphate => proton + CMP + Phosphatidylglycerophosphate (didodecanoyl, n-C12:0) in the cytoplasm. Phosphatidylglycerol synthase (n-C12:0) (EC 2.7.8.5), encoded by COBRAProtein481 [FAEPRAA2165_02808] or COBRAProtein482 [FAEPRAA2165_00544].
- H2O + Phosphatidylglycerophosphate (didodecanoyl, n-C12:0) => hydrogenphosphate + Phosphatidylglycerol (didodecanoyl, n-C12:0) in the cytoplasm. phosphatidylglycerol phosphate phosphatase (n-C14:0) (EC 3.1.3.27), encoded by COBRAProtein480 [FAEPRAA2165_02935].
- H2O + Phosphatidylglycerol (didodecanoyl, n-C12:0) => proton + Dodecanoate (n-C12:0) + 2-Acyl-sn-glycero-3-phosphoglycerol (n-C12:0) in the cytoplasm. Phospholipase A1 (phosphatidylglycerol, n-C12:0) (EC 3.1.1.32), encoded by COBRAProtein490 [FAEPRAA2165_02521].
- H2O + 2-Acyl-sn-glycero-3-phosphoglycerol (n-C12:0) => proton + Glycerophosphoglycerol + Dodecanoate (n-C12:0) in the cytoplasm. Lysophospholipase L2 (2-acylglycerophosphoglycerol, n-C12:0) (EC 3.1.1.5), encoded by COBRAProtein389 [FAEPRAA2165_02559].
- H2O + Phosphatidylglycerol (didodecanoyl, n-C12:0) => proton + Dodecanoate (n-C12:0) + 1-Acyl-sn-glycero-3-phosphoglycerol (n-C12:0) in the cytoplasm. Phospholipase A2 (phosphatidylglycerol, n-C12:0) (EC 3.1.1.4), encoded by COBRAProtein490 [FAEPRAA2165_02521].
- H2O + 1-Acyl-sn-glycero-3-phosphoglycerol (n-C12:0) => proton + Glycerophosphoglycerol + Dodecanoate (n-C12:0) in the cytoplasm. Lysophospholipase L1 (2-acylglycerophosphoglycerol, n-C12:0) (EC 3.1.1.5), encoded by COBRAProtein389 [FAEPRAA2165_02559].
- H2O + 1,2-dioctadec-11-enoyl-sn-glycerol 3-phosphate => proton + 1-octadec-11-enoyl-sn-glycerol 3-phosphate + octadecenoate (n-C18:1) in the cytoplasm. Phospholipase A2 (phosphatidate, n-C18:1) (EC 3.1.1.4), encoded by COBRAProtein490 [FAEPRAA2165_02521].
- H2O + 1-octadec-11-enoyl-sn-glycerol 3-phosphate => proton + octadecenoate (n-C18:1) + Glycerol 3-phosphate in the cytoplasm. Lysophospholipase L1 (2-acylglycerophosphotidate, n-C18:1) (EC 3.1.1.5), encoded by COBRAProtein389 [FAEPRAA2165_02559].
- H2O + 1,2-dioctadecanoyl-sn-glycerol 3-phosphate => proton + 1-octadecanoyl-sn-glycerol 3-phosphate + octadecanoate (n-C18:0) in the cytoplasm. Phospholipase A2 (phosphatidate, n-C18:0) (EC 3.1.1.4), encoded by COBRAProtein490 [FAEPRAA2165_02521].
- 1-octadecanoyl-sn-glycerol 3-phosphate + Octadecanoyl-ACP (n-C18:0ACP) => acyl carrier protein + 1,2-dioctadecanoyl-sn-glycerol 3-phosphate in the cytoplasm. 1-octadecanoyl-sn-glycerol 3-phosphate O-acyltransferase (n-C18:0) (EC 2.3.1.51), encoded by COBRAProtein32 [FAEPRAA2165_00023] or COBRAProtein33 [FAEPRAA2165_00349].
- H2O + 1-octadecanoyl-sn-glycerol 3-phosphate => proton + octadecanoate (n-C18:0) + Glycerol 3-phosphate in the cytoplasm. Lysophospholipase L1 (2-acylglycerophosphotidate, n-C18:0) (EC 3.1.1.5), encoded by COBRAProtein389 [FAEPRAA2165_02559].
- Coenzyme A + ATP(4-) + Hexadecenoate (n-C16:1) <=> AMP + Diphosphate + Hexadecenoyl-CoA (n-C16:1CoA) in the cytoplasm. fatty-acid--CoA ligase (hexadecenoate) (EC 6.2.1.3), encoded by COBRAProtein238 [FAEPRAA2165_01215] or COBRAProtein239 [FAEPRAA2165_02880] or COBRAProtein240 [FAEPRAA2165_02881].
- H2O + 1,2-dihexadec-9-enoyl-sn-glycerol 3-phosphate => proton + 1-hexadec-9-enoyl-sn-glycerol 3-phosphate + Hexadecenoate (n-C16:1) in the cytoplasm. Phospholipase A2 (phosphatidate, n-C16:1) (EC 3.1.1.4), encoded by COBRAProtein490 [FAEPRAA2165_02521].
- H2O + 1-hexadec-9-enoyl-sn-glycerol 3-phosphate => proton + Hexadecenoate (n-C16:1) + Glycerol 3-phosphate in the cytoplasm. Lysophospholipase L1 (2-acylglycerophosphotidate, n-C16:1) (EC 3.1.1.5), encoded by COBRAProtein389 [FAEPRAA2165_02559].
- H2O + 1,2-dihexadecanoyl-sn-glycerol 3-phosphate => proton + 1-hexadecanoyl-sn-glycerol 3-phosphate + Hexadecanoate (n-C16:0) in the cytoplasm. Phospholipase A2 (phosphatidate, n-C16:0) (EC 3.1.1.4), encoded by COBRAProtein490 [FAEPRAA2165_02521].
- Palmitoyl-ACP (n-C16:0ACP) + 1-hexadecanoyl-sn-glycerol 3-phosphate => acyl carrier protein + 1,2-dihexadecanoyl-sn-glycerol 3-phosphate in the cytoplasm. 1-hexadecanoyl-sn-glycerol 3-phosphate O-acyltransferase (n-C16:0) (EC 2.3.1.51), encoded by COBRAProtein32 [FAEPRAA2165_00023] or COBRAProtein33 [FAEPRAA2165_00349].
- H2O + 1-hexadecanoyl-sn-glycerol 3-phosphate => proton + Hexadecanoate (n-C16:0) + Glycerol 3-phosphate in the cytoplasm. Lysophospholipase L1 (2-acylglycerophosphotidate, n-C16:0) (EC 3.1.1.5), encoded by COBRAProtein389 [FAEPRAA2165_02559].
- H2O + 1,2-ditetradec-7-enoyl-sn-glycerol 3-phosphate => proton + 1-tetradec-7-enoyl-sn-glycerol 3-phosphate + tetradecenoate (n-C14:1) in the cytoplasm. Phospholipase A2 (phosphatidate, n-C14:1) (EC 3.1.1.4), encoded by COBRAProtein490 [FAEPRAA2165_02521].
- H2O + 1-tetradec-7-enoyl-sn-glycerol 3-phosphate => proton + Glycerol 3-phosphate + tetradecenoate (n-C14:1) in the cytoplasm. Lysophospholipase L1 (2-acylglycerophosphotidate, n-C14:1) (EC 3.1.1.5), encoded by COBRAProtein389 [FAEPRAA2165_02559].
- Coenzyme A + ATP(4-) + tetradecanoate (n-C14:0) <=> Tetradecanoyl-CoA (n-C14:0CoA) + AMP + Diphosphate in the cytoplasm. fatty-acid--CoA ligase (tetradecanoate) (EC 6.2.1.3), encoded by COBRAProtein238 [FAEPRAA2165_01215] or COBRAProtein239 [FAEPRAA2165_02880] or COBRAProtein240 [FAEPRAA2165_02881].
- H2O + 1,2-ditetradecanoyl-sn-glycerol 3-phosphate => proton + 1-tetradecanoyl-sn-glycerol 3-phosphate + tetradecanoate (n-C14:0) in the cytoplasm. Phospholipase A2 (phosphatidate, n-C14:0) (EC 3.1.1.4), encoded by COBRAProtein490 [FAEPRAA2165_02521].
- H2O + 1-tetradecanoyl-sn-glycerol 3-phosphate => proton + tetradecanoate (n-C14:0) + Glycerol 3-phosphate in the cytoplasm. Lysophospholipase L1 (2-acylglycerophosphotidate, n-C14:0) (EC 3.1.1.5), encoded by COBRAProtein389 [FAEPRAA2165_02559].
- H2O + Phosphatidylglycerol (ditetradecanoyl, n-C14:0) => proton + tetradecanoate (n-C14:0) + 1-Acyl-sn-glycero-3-phosphoglycerol (n-C14:0) in the cytoplasm. Phospholipase A2 (phosphatidylglycerol, n-C14:0) (EC 3.1.1.4), encoded by COBRAProtein490 [FAEPRAA2165_02521].
- H2O + 1-Acyl-sn-glycero-3-phosphoglycerol (n-C14:0) => proton + tetradecanoate (n-C14:0) + Glycerophosphoglycerol in the cytoplasm. Lysophospholipase L1 (2-acylglycerophosphoglycerol, n-C14:0) (EC 3.1.1.5), encoded by COBRAProtein389 [FAEPRAA2165_02559].
- proton + 1,2-didodecanoyl-sn-glycerol 3-phosphate + CTP => Diphosphate + CDP-1,2-didodecanoylglycerol in the cytoplasm. CDP-diacylglycerol synthetase (n-C12:0) (EC 2.7.7.41), encoded by COBRAProtein200 [FAEPRAA2165_02169].
- H2O + 1,2-didodecanoyl-sn-glycerol 3-phosphate => Dodecanoate (n-C12:0) + 2-dodecanoyl-sn-glycerol 3-phosphate in the cytoplasm. Phospholipase A1 (phosphatidate, n-C12:0) (EC 3.1.1.32), encoded by COBRAProtein490 [FAEPRAA2165_02521].
- H2O + 2-dodecanoyl-sn-glycerol 3-phosphate => 2 proton + Glycerol 3-phosphate + Dodecanoate (n-C12:0) in the cytoplasm. Lysophospholipase L2 (2-acylglycerophosphotidate, n-C12:0) (EC 3.1.1.5), encoded by COBRAProtein389 [FAEPRAA2165_02559].
- H2O + 1,2-didodecanoyl-sn-glycerol 3-phosphate => proton + 1-dodecanoyl-sn-glycerol 3-phosphate + Dodecanoate (n-C12:0) in the cytoplasm. Phospholipase A2 (phosphatidate, n-C12:0) (EC 3.1.1.4), encoded by COBRAProtein490 [FAEPRAA2165_02521].
- H2O + 1-dodecanoyl-sn-glycerol 3-phosphate => proton + Glycerol 3-phosphate + Dodecanoate (n-C12:0) in the cytoplasm. Lysophospholipase L1 (2-acylglycerophosphotidate, n-C12:0) (EC 3.1.1.5), encoded by COBRAProtein389 [FAEPRAA2165_02559].
- 23 proton + 16 Nicotinamide adenine dinucleotide phosphate - reduced + Acetyl-CoA + 8 Malonyl-CoA => 7 H2O + 16 Nicotinamide adenine dinucleotide phosphate + 8 CO2 + 9 Coenzyme A + octadecanoate (n-C18:0) in the cytoplasm. b-ketoacyl synthetase (octadecanoate) (EC 2.3.1.41), encoded by COBRAProtein6 [FAEPRAA2165_03072] and COBRAProtein7 [FAEPRAA2165_03067].
- 17 proton + 12 Nicotinamide adenine dinucleotide phosphate - reduced + Acetyl-CoA + 6 Malonyl-CoA => 5 H2O + 12 Nicotinamide adenine dinucleotide phosphate + 6 CO2 + 7 Coenzyme A + tetradecanoate (n-C14:0) in the cytoplasm. b-ketoacyl synthetase (n-C14:0) (EC 2.3.1.41), encoded by COBRAProtein6 [FAEPRAA2165_03072] and COBRAProtein7 [FAEPRAA2165_03067].
- 20 proton + 14 Nicotinamide adenine dinucleotide phosphate - reduced + Acetyl-CoA + 7 Malonyl-CoA => 6 H2O + 14 Nicotinamide adenine dinucleotide phosphate + 7 CO2 + 8 Coenzyme A + Hexadecanoate (n-C16:0) in the cytoplasm. b-ketoacyl synthetase (palmitate, n-C16:0) (EC 2.3.1.41), encoded by COBRAProtein6 [FAEPRAA2165_03072] and COBRAProtein7 [FAEPRAA2165_03067].
- H2O + phosphatidylethanolamine (didodecanoyl, n-C12:0) => proton + Dodecanoate (n-C12:0) + 2-Acyl-sn-glycero-3-phosphoethanolamine (n-C12:0) in the cytoplasm. Phospholipase A1 (phosphatidylethanolamine, n-C12:0) (EC 3.1.1.32), encoded by COBRAProtein490 [FAEPRAA2165_02521].
- H2O + 2-Acyl-sn-glycero-3-phosphoethanolamine (n-C12:0) => proton + sn-Glycero-3-phosphoethanolamine + Dodecanoate (n-C12:0) in the cytoplasm. Lysophospholipase L2 (2-acylglycerophosphoethanolamine, n-C12:0) (EC 3.1.1.5), encoded by COBRAProtein389 [FAEPRAA2165_02559].
- H2O + sn-Glycero-3-phosphoethanolamine => proton + Glycerol 3-phosphate + Ethanolamine in the cytoplasm. Glycerophosphodiester phosphodiesterase (Glycerophosphoethanolamine) (EC 3.1.4.46), encoded by COBRAProtein319 [FAEPRAA2165_00426] or COBRAProtein320 [FAEPRAA2165_01276].
- H2O + phosphatidylethanolamine (ditetradecanoyl, n-C14:0) => proton + tetradecanoate (n-C14:0) + 2-Acyl-sn-glycero-3-phosphoethanolamine (n-C14:0) in the cytoplasm. Phospholipase A1 (phosphatidylethanolamine, n-C14:0) (EC 3.1.1.32), encoded by COBRAProtein490 [FAEPRAA2165_02521].
- H2O + 2-Acyl-sn-glycero-3-phosphoethanolamine (n-C14:0) => proton + tetradecanoate (n-C14:0) + sn-Glycero-3-phosphoethanolamine in the cytoplasm. Lysophospholipase L2 (2-acylglycerophosphoethanolamine, n-C14:0) (EC 3.1.1.5), encoded by COBRAProtein389 [FAEPRAA2165_02559].
- H2O + phosphatidylethanolamine (ditetradec-7-enoyl, n-C14:1) => proton + tetradecenoate (n-C14:1) + 2-Acyl-sn-glycero-3-phosphoethanolamine (n-C14:1) in the cytoplasm. Phospholipase A1 (phosphatidylethanolamine, n-C14:1) (EC 3.1.1.32), encoded by COBRAProtein490 [FAEPRAA2165_02521].
- H2O + 2-Acyl-sn-glycero-3-phosphoethanolamine (n-C14:1) => proton + sn-Glycero-3-phosphoethanolamine + tetradecenoate (n-C14:1) in the cytoplasm. Lysophospholipase L2 (2-acylglycerophosphoethanolamine, n-C14:1) (EC 3.1.1.5), encoded by COBRAProtein389 [FAEPRAA2165_02559].
- H2O + phosphatidylethanolamine (dihexadecanoyl, n-C16:0) => proton + Hexadecanoate (n-C16:0) + 2-Acyl-sn-glycero-3-phosphoethanolamine (n-C16:0) in the cytoplasm. Phospholipase A1 (phosphatidylethanolamine, n-C16:0) (EC 3.1.1.32), encoded by COBRAProtein490 [FAEPRAA2165_02521].
- H2O + 2-Acyl-sn-glycero-3-phosphoethanolamine (n-C16:0) => proton + Hexadecanoate (n-C16:0) + sn-Glycero-3-phosphoethanolamine in the cytoplasm. Lysophospholipase L2 (2-acylglycerophosphoethanolamine, n-C16:0) (EC 3.1.1.5), encoded by COBRAProtein389 [FAEPRAA2165_02559].
- H2O + phosphatidylethanolamine (dihexadec-9enoyl, n-C16:1) => proton + Hexadecenoate (n-C16:1) + 2-Acyl-sn-glycero-3-phosphoethanolamine (n-C16:1) in the cytoplasm. Phospholipase A1 (phosphatidylethanolamine, n-C16:1) (EC 3.1.1.32), encoded by COBRAProtein490 [FAEPRAA2165_02521].
- H2O + 2-Acyl-sn-glycero-3-phosphoethanolamine (n-C16:1) => proton + Hexadecenoate (n-C16:1) + sn-Glycero-3-phosphoethanolamine in the cytoplasm. Lysophospholipase L2 (2-acylglycerophosphoethanolamine, n-C16:1) (EC 3.1.1.5), encoded by COBRAProtein389 [FAEPRAA2165_02559].
- H2O + phosphatidylethanolamine (dioctadecanoyl, n-C18:0) => proton + octadecanoate (n-C18:0) + 2-Acyl-sn-glycero-3-phosphoethanolamine (n-C18:0) in the cytoplasm. Phospholipase A1 (phosphatidylethanolamine, n-C18:0) (EC 3.1.1.32), encoded by COBRAProtein490 [FAEPRAA2165_02521].
- H2O + 2-Acyl-sn-glycero-3-phosphoethanolamine (n-C18:0) => proton + octadecanoate (n-C18:0) + sn-Glycero-3-phosphoethanolamine in the cytoplasm. Lysophospholipase L2 (2-acylglycerophosphoethanolamine, n-C18:0) (EC 3.1.1.5), encoded by COBRAProtein389 [FAEPRAA2165_02559].
- H2O + phosphatidylethanolamine (dioctadec-11-enoyl, n-C18:1) => proton + octadecenoate (n-C18:1) + 2-Acyl-sn-glycero-3-phosphoethanolamine (n-C18:1) in the cytoplasm. Phospholipase A1 (phosphatidylethanolamine, n-C18:1) (EC 3.1.1.32), encoded by COBRAProtein490 [FAEPRAA2165_02521].
- H2O + 2-Acyl-sn-glycero-3-phosphoethanolamine (n-C18:1) => proton + octadecenoate (n-C18:1) + sn-Glycero-3-phosphoethanolamine in the cytoplasm. Lysophospholipase L2 (2-acylglycerophosphoethanolamine, n-C18:1) (EC 3.1.1.5), encoded by COBRAProtein389 [FAEPRAA2165_02559].
- H2O + Phosphatidylglycerol (ditetradec-7-enoyl, n-C14:1) => proton + tetradecenoate (n-C14:1) + 2-Acyl-sn-glycero-3-phosphoglycerol (n-C14:1) in the cytoplasm. Phospholipase A1 (phosphatidylglycerol, n-C14:1) (EC 3.1.1.32), encoded by COBRAProtein490 [FAEPRAA2165_02521].
- H2O + 2-Acyl-sn-glycero-3-phosphoglycerol (n-C14:1) => proton + Glycerophosphoglycerol + tetradecenoate (n-C14:1) in the cytoplasm. Lysophospholipase L2 (2-acylglycerophosphoglycerol, n-C14:1) (EC 3.1.1.5), encoded by COBRAProtein389 [FAEPRAA2165_02559].
- H2O + Phosphatidylglycerol (dihexadec-9-enoyl, n-C16:1) => proton + Hexadecenoate (n-C16:1) + 2-Acyl-sn-glycero-3-phosphoglycerol (n-C16:1) in the cytoplasm. Phospholipase A1 (phosphatidylglycerol, n-C16:1) (EC 3.1.1.32), encoded by COBRAProtein490 [FAEPRAA2165_02521].
- H2O + 2-Acyl-sn-glycero-3-phosphoglycerol (n-C16:1) => proton + Hexadecenoate (n-C16:1) + Glycerophosphoglycerol in the cytoplasm. Lysophospholipase L2 (2-acylglycerophosphoglycerol, n-C16:1) (EC 3.1.1.5), encoded by COBRAProtein389 [FAEPRAA2165_02559].
- H2O + phosphatidylethanolamine (didodecanoyl, n-C12:0) => proton + Dodecanoate (n-C12:0) + 1-Acyl-sn-glycero-3-phosphoethanolamine (n-C12:0) in the cytoplasm. Phospholipase A2 (phosphatidylethanolamine, n-C12:0) (EC 3.1.1.4), encoded by COBRAProtein490 [FAEPRAA2165_02521].
- H2O + 1-Acyl-sn-glycero-3-phosphoethanolamine (n-C12:0) => proton + sn-Glycero-3-phosphoethanolamine + Dodecanoate (n-C12:0) in the cytoplasm. Lysophospholipase L1 (2-acylglycerophosphoethanolamine, n-C12:0) (EC 3.1.1.5), encoded by COBRAProtein389 [FAEPRAA2165_02559].
- H2O + phosphatidylethanolamine (ditetradecanoyl, n-C14:0) => proton + tetradecanoate (n-C14:0) + 1-Acyl-sn-glycero-3-phosphoethanolamine (n-C14:0) in the cytoplasm. Phospholipase A2 (phosphatidylethanolamine, n-C14:0) (EC 3.1.1.4), encoded by COBRAProtein490 [FAEPRAA2165_02521].
- H2O + 1-Acyl-sn-glycero-3-phosphoethanolamine (n-C14:0) => proton + tetradecanoate (n-C14:0) + sn-Glycero-3-phosphoethanolamine in the cytoplasm. Lysophospholipase L1 (2-acylglycerophosphoethanolamine, n-C14:0) (EC 3.1.1.5), encoded by COBRAProtein389 [FAEPRAA2165_02559].
- H2O + phosphatidylethanolamine (ditetradec-7-enoyl, n-C14:1) => proton + tetradecenoate (n-C14:1) + 1-Acyl-sn-glycero-3-phosphoethanolamine (n-C14:1) in the cytoplasm. Phospholipase A2 (phosphatidylethanolamine, n-C14:1) (EC 3.1.1.4), encoded by COBRAProtein490 [FAEPRAA2165_02521].
- H2O + 1-Acyl-sn-glycero-3-phosphoethanolamine (n-C14:1) => proton + sn-Glycero-3-phosphoethanolamine + tetradecenoate (n-C14:1) in the cytoplasm. Lysophospholipase L1 (2-acylglycerophosphoethanolamine, n-C14:1) (EC 3.1.1.5), encoded by COBRAProtein389 [FAEPRAA2165_02559].
- H2O + phosphatidylethanolamine (dihexadecanoyl, n-C16:0) => proton + Hexadecanoate (n-C16:0) + 1-Acyl-sn-glycero-3-phosphoethanolamine (n-C16:0) in the cytoplasm. Phospholipase A2 (phosphatidylethanolamine, n-C16:0) (EC 3.1.1.4), encoded by COBRAProtein490 [FAEPRAA2165_02521].
- H2O + 1-Acyl-sn-glycero-3-phosphoethanolamine (n-C16:0) => proton + Hexadecanoate (n-C16:0) + sn-Glycero-3-phosphoethanolamine in the cytoplasm. Lysophospholipase L1 (2-acylglycerophosphoethanolamine, n-C16:0) (EC 3.1.1.5), encoded by COBRAProtein389 [FAEPRAA2165_02559].
- H2O + phosphatidylethanolamine (dihexadec-9enoyl, n-C16:1) => proton + Hexadecenoate (n-C16:1) + 1-Acyl-sn-glycero-3-phosphoethanolamine (n-C16:1) in the cytoplasm. Phospholipase A2 (phosphatidylethanolamine, n-C16:1) (EC 3.1.1.4), encoded by COBRAProtein490 [FAEPRAA2165_02521].
- H2O + 1-Acyl-sn-glycero-3-phosphoethanolamine (n-C16:1) => proton + Hexadecenoate (n-C16:1) + sn-Glycero-3-phosphoethanolamine in the cytoplasm. Lysophospholipase L1 (2-acylglycerophosphoethanolamine, n-C16:1) (EC 3.1.1.5), encoded by COBRAProtein389 [FAEPRAA2165_02559].
- H2O + phosphatidylethanolamine (dioctadecanoyl, n-C18:0) => proton + octadecanoate (n-C18:0) + 1-Acyl-sn-glycero-3-phosphoethanolamine (n-C18:0) in the cytoplasm. Phospholipase A2 (phosphatidylethanolamine, n-C18:0) (EC 3.1.1.4), encoded by COBRAProtein490 [FAEPRAA2165_02521].
- H2O + 1-Acyl-sn-glycero-3-phosphoethanolamine (n-C18:0) => proton + octadecanoate (n-C18:0) + sn-Glycero-3-phosphoethanolamine in the cytoplasm. Lysophospholipase L1 (2-acylglycerophosphoethanolamine, n-C18:0) (EC 3.1.1.5), encoded by COBRAProtein389 [FAEPRAA2165_02559].
- H2O + phosphatidylethanolamine (dioctadec-11-enoyl, n-C18:1) => proton + octadecenoate (n-C18:1) + 1-Acyl-sn-glycero-3-phosphoethanolamine (n-C18:1) in the cytoplasm. Phospholipase A2 (phosphatidylethanolamine, n-C18:1) (EC 3.1.1.4), encoded by COBRAProtein490 [FAEPRAA2165_02521].
- H2O + 1-Acyl-sn-glycero-3-phosphoethanolamine (n-C18:1) => proton + octadecenoate (n-C18:1) + sn-Glycero-3-phosphoethanolamine in the cytoplasm. Lysophospholipase L1 (2-acylglycerophosphoethanolamine, n-C18:1) (EC 3.1.1.5), encoded by COBRAProtein389 [FAEPRAA2165_02559].
- H2O + Phosphatidylglycerol (ditetradec-7-enoyl, n-C14:1) => proton + tetradecenoate (n-C14:1) + 1-Acyl-sn-glycero-3-phosphoglycerol (n-C14:1) in the cytoplasm. Phospholipase A2 (phosphatidylglycerol, n-C14:1) (EC 3.1.1.4), encoded by COBRAProtein490 [FAEPRAA2165_02521].
- H2O + 1-Acyl-sn-glycero-3-phosphoglycerol (n-C14:1) => proton + Glycerophosphoglycerol + tetradecenoate (n-C14:1) in the cytoplasm. Lysophospholipase L1 (2-acylglycerophosphoglycerol, n-C14:1) (EC 3.1.1.5), encoded by COBRAProtein389 [FAEPRAA2165_02559].
- H2O + Phosphatidylglycerol (dihexadec-9-enoyl, n-C16:1) => proton + Hexadecenoate (n-C16:1) + 1-Acyl-sn-glycero-3-phosphoglycerol (n-C16:1) in the cytoplasm. Phospholipase A2 (phosphatidylglycerol, n-C16:1) (EC 3.1.1.4), encoded by COBRAProtein490 [FAEPRAA2165_02521].
- H2O + 1-Acyl-sn-glycero-3-phosphoglycerol (n-C16:1) => proton + Hexadecenoate (n-C16:1) + Glycerophosphoglycerol in the cytoplasm. Lysophospholipase L1 (2-acylglycerophosphoglycerol, n-C16:1) (EC 3.1.1.5), encoded by COBRAProtein389 [FAEPRAA2165_02559].

Genes: COBRAProtein32, COBRAProtein33, COBRAProtein6, COBRAProtein7, COBRAProtein101, COBRAProtein165, COBRAProtein166, COBRAProtein167, COBRAProtein168, COBRAProtein200, COBRAProtein238, COBRAProtein239, COBRAProtein240, COBRAProtein273, COBRAProtein274, COBRAProtein319, COBRAProtein320, COBRAProtein389, COBRAProtein403, COBRAProtein480, COBRAProtein481, COBRAProtein482, COBRAProtein490